One subsystem of KBase model GCF_000196255.1, a genome-scale metabolic model of Photobacterium profundum SS9: 6 reactions and 10 genes.
The model file names no subsystems; reactions are grouped by the subsystem or pathway that their identifiers have in BiGG, VMH, KEGG or MetaCyc, so a group may be only a fragment of its pathway.

1. acetaldehyde:NAD+ oxidoreductase (CoA-acetylating), EC 1.2.1.10
   NAD + CoA + Acetaldehyde ⇌ NADH + Acetyl-CoA + H+  (cytosol)
   Genes: PBPR_RS05595
   KEGG R00228

2. L-Phenylalanine,tetrahydrobiopterin:oxygen oxidoreductase (4-hydroxylating), EC 1.14.16.1
   O2 + L-Phenylalanine + Tetrahydrobiopterin → H2O + L-Tyrosine + Dihydrobiopterin  (cytosol)
   Genes: PBPR_RS24285
   KEGG R01795

3. (S)-3-hydroxyacyl-CoA:NAD+ oxidoreductase, EC 1.1.1.157, 1.1.1.35
   NAD + 4 H+ + (3S)-3-Hydroxyadipyl-CoA ⇌ NADH + 3-Oxoadipyl-CoA  (cytosol)
   Genes: PBPR_RS04885 and PBPR_RS24005 and PBPR_RS24010 and PBPR_RS00335
   KEGG R06941

4. 2-oxopent-4-enoate hydratase, EC 4.2.1.80
   H2O + Oxopent-4-enoate → 4-Hydroxy-2-oxovalerate  (cytosol)
   Genes: PBPR_RS21560
   KEGG R02601

5. L-Phenylalanine:2-oxoglutarate aminotransferase, EC 2.6.1.1, 2.6.1.5, 2.6.1.57
   2-Oxoglutarate + L-Phenylalanine ⇌ L-Glutamate + Phenylpyruvate  (cytosol)
   Genes: PBPR_RS24100 and PBPR_RS05530
   KEGG R00694

6. Phenylpyruvate:oxygen oxidoreductase (hydroxylating,decarboxylating), EC 1.13.11.27
   O2 + Phenylpyruvate → CO2 + 2-Hydroxyphenylacetate  (cytosol)
   Genes: PBPR_RS24365
   KEGG R01372

Subsystem: Phenylalanine metabolism